Pathway: Protein processing in endoplasmic reticulum - Arthrobacter sp. ATA002
KEGG pathway arta04141
Organism: Arthrobacter sp. ATA002 (Prokaryotes > Bacteria > Actinomycetota > Arthrobacter)
Genes are placed on KEGG's reference pathway by orthology. The organism may not use every step.
Only part of this genome's gene assignments is listed here.
Class: Genetic Information Processing > Folding, sorting and degradation

## Genes
* OL239_09305: Hsp20/alpha crystallin family protein [K13993]
